One subsystem of m1GEM (ssbio/Alveolar-Macrophage), a genome-scale metabolic model of Homo sapiens: 5 reactions and 5 genes.

- 3-sulfinoalanine + AKG + H+ → 3-sulfinylpyruvic acid + glutamate in the cytosol. 3-sulfino-L-alanine:2-oxoglutarate aminotransferase (EC 2.6.1.1), encoded by GOT1.
- SAM + THF → 5-methyl-THF + SAH in the cytosol. MAR03915 (EC 2.1.1.8), encoded by HNMT.
- H2O + PAP → AMP + Pi in the cytosol. adenosine-3',5'-bisphosphate 3'-phosphohydrolase (EC 3.1.3.7), encoded by BPNT2 or BPNT1. PMID 10224133.
- H2O + PAPS → adenylyl sulfate + Pi in the cytosol. 3'-phospho-5'-adenylyl sulfate 3'-phosphohydrolase (EC 3.1.3.7), encoded by BPNT2 or BPNT1. PMID 10224133.
- dimethylglycine + H+ + SAH → SAM + sarcosine in the cytosol. S-adenosyl-L-methionine:sarcosine N-methyltransferase (EC 1.5.8.4), encoded by SARDH.

Genes: GOT1, HNMT, BPNT2, BPNT1, SARDH

Subsystem: Sulfur metabolism